Organism: Mus musculus
Category: Metabolic
Propagated by homology from PW027755

Summary:
A triglyceride (TG, triacylglycerol, TAG, or triacylglyceride) is an ester derived from glycerol and three fatty acids. Triglycerides are the main constituents of body fat in humans and other animals, as well as vegetable fat. They are also present in the blood to enable the bidirectional transference of adipose fat and blood glucose from the liver, and are a major component of human skin oils. (Wikipedia) De novo biosynthesis of triglycerides is also known as the phosphatidic acid pathway, and it is mainly associated with the liver and adipose tissue. All membrane-localized enzymes are coloured dark green in the image. First, dihydroxyacetone phosphate (or glycerone phosphate) from glycolysis is used by the cytosolic enzyme glycerol-3-phosphate dehydrogenase [NAD(+)] to synthesize sn-glycerol 3-phosphate. Second, the mitochondrial outer membrane enzyme glycerol-3-phosphate acyltransferase esterifies an acyl-group to the sn-1 position of sn-glycerol 3-phosphate to form 1-acyl-sn-glycerol 3-phosphate (lysophosphatidic acid or LPA). The next three steps are localized to the endoplasmic reticulum membrane. The enzyme 1-acyl-sn-glycerol-3-phosphate acyltransferase converts LPA into phosphatidic acid (1,2-diacyl-sn-glycerol 3-phosphate) by esterifying an acyl-group to the sn-2 position of the glycerol backbone. Next, magnesium-dependent phosphatidate phosphatase catalyzes the conversion of phosphatidic acid into diacylglycerol. Last, the enzyme diacylglycerol O-acyltransferase synthesizes triacylglycerol from diacylglycerol and a fatty acyl-CoA.

Reactions among these elements:
1. Dihydroxyacetone phosphate + NADH => Glycerol 3-phosphate + NAD; catalyst: Glycerol-3-phosphate dehydrogenase [NAD(+)], cytoplasmic (Gpd1)
2. Octanoyl-CoA + Glycerol 3-phosphate => Coenzyme A + LysoPA(8:0/0:0); catalyst: Glycerol-3-phosphate acyltransferase (Gpam)
3. LysoPA(8:0/0:0) + Stearoyl-CoA => Coenzyme A + PA(8:0/18:0); catalyst: 1-Acyl-sn-glycerol-3-phosphate acyltransferase (Agpat2)
4. PA(8:0/18:0) + Water => DG(8:0/18:0/0:0) + Phosphate; catalyst: Phosphatidate phosphatase (Lpin1)
5. DG(8:0/18:0/0:0) + Nonadecanoyl-CoA => TG(8:0/18:0/19:0) + Coenzyme A; catalyst: Diacylglycerol O-acyltransferase

Proteins:
Glycerol-3-phosphate dehydrogenase [NAD(+)], cytoplasmic (Gpd1, P13707); Glycerol-3-phosphate dehydrogenase [NAD(+)], cytoplasmic (Gpd1, Q5DTS5); Glycerol-3-phosphate acyltransferase; 1-acyl-sn-glycerol-3-phosphate acyltransferase

Genes in the diagram:
Gpam, Agpat1, Lpin1, Dgat1

Metabolites:
Coenzyme A; DG(8:0/18:0/0:0); Dihydroxyacetone phosphate; Glycerol 3-phosphate; Hydrogen Ion; LysoPA(8:0/0:0); NAD; NADH; Nonadecanoyl-CoA; Octanoyl-CoA; PA(8:0/18:0); Phosphate; Stearoyl-CoA; TG(8:0/18:0/19:0); Water

Pathway: De Novo Triacylglycerol Biosynthesis TG(8:0/18:0/19:0) (PW141192)